# Cardiolipin Biosynthesis CL(14:0/16:0/16:0/26:1(9Z)) (PW008973)

Organism: Saccharomyces cerevisiae S288C
Source: YMDB

## Reactions of these enzymes among the pathway's metabolites
1. PA(14:0/16:0) + Hydrogen Ion + Cytidine triphosphate => Pyrophosphate + CDP-DG(14:0/16:0); enzyme: Phosphatidate cytidylyltransferase (CDS1), Phosphatidate cytidylyltransferase, mitochondrial (TAM41)
2. CDP-DG(14:0/16:0) + Glycerol 3-phosphate => PGP(14:0/16:0) + Hydrogen Ion + Cytidine monophosphate; enzyme: CDP-diacylglycerol--glycerol-3-phosphate 3-phosphatidyltransferase (PGS1)
3. PGP(14:0/16:0) + Water => Phosphate + PG(14:0/16:0); enzyme: Phosphatidylglycerophosphatase GEP4, mitochondrial (GEP4)
4. PG(14:0/16:0) + CDP-DG(16:0/26:1(9Z)) => Cytidine monophosphate + Hydrogen Ion + CL(14:0/16:0/16:0/26:1(9Z)); enzyme: Cardiolipin synthase (CRD1)
5. CL(14:0/16:0/16:0/26:1(9Z)) => 1-MLCL(0:0/14:0/16:0/16:0); enzyme: Cld1p (N1P9W4)
6. 2-MLCL(14:0/16:0/16:0/0:0) => CL(14:0/16:0/16:0/26:1(9Z)); enzyme: Taz1p (N1NWI7)

## Proteins
Probable 1-acyl-sn-glycerol-3-phosphate acyltransferase (SLC1, YDL052C, P33333); Glycerol-3-phosphate O-acyltransferase 1 (GPT1, YBL011W, P32784); Glycerol-3-phosphate O-acyltransferase 2 (GPT2, YKR067W, P36148); Lysophospholipid acyltransferase (ALE1, YOR175C, Q08548); CDP-diacylglycerol--glycerol-3-phosphate 3-phosphatidyltransferase (PGS1, YCL004W, P25578); Phosphatidate cytidylyltransferase (CDS1, YBR029C, P38221); Cardiolipin synthase (CRD1, YDL142C, Q07560); Lipase 5 (TGL5, YOR081C, Q12043); Lipase 4 (TGL4, YKR089C, P36165); Phosphatidylglycerophosphatase GEP4, mitochondrial (GEP4, YHR100C, P38812); Taz1p (N1NWI7); Cld1p (N1P9W4); Mitochondrial distribution and morphology protein 35 (MDM35, YKL053C-A, O60200); Mitochondrial distribution and morphology protein 10 (MDM10, YAL010C, P18409); Maintenance of mitochondrial morphology protein 1 (MMM1, YLL006W, P41800); Mitochondrial distribution and morphology protein 34 (MDM34, YGL219C, P53083); Phosphatidate cytidylyltransferase, mitochondrial (TAM41, YGR046W, P53230); Protein UPS1, mitochondrial (UPS1, YLR193C, Q05776); Lysophosphatidic acid:oleoyl-CoA acyltransferase 1 (LOA1, YPR139C, Q06508); Mitochondrial distribution and morphology protein 12 (MDM12, YOL009C, Q92328)

## Metabolites
Coenzyme A; Glycerol 3-phosphate; Pyrophosphate; LPA(16:0/0:0); Cytidine triphosphate; Palmityl-CoA; Dihydroxyacetone phosphate; Cytidine monophosphate; NADPH; NADP; hexadec-2-enoyl-CoA; palmitoyl-CoA; hydron; water; phosphate; PA(16:0/16:1(9Z)); CL(14:0/16:0/16:0/26:1(9Z)); 1-MLCL(0:0/14:0/16:0/16:0); 2-MLCL(14:0/16:0/16:0/0:0); CDP-DG(14:0/16:0); CDP-DG(16:0/26:1(9Z)); PA(14:0/16:0); PGP(14:0/16:0); PG(14:0/16:0); Glycerone phosphate